2-Oxocarboxylic acid metabolism - Acetivibrio thermocellus DSM 1313
KEGG pathway ctx01210
Organism: Acetivibrio thermocellus DSM 1313 (Prokaryotes > Bacteria > Clostridia > Acetivibrio)
Projected from a reference pathway through KEGG orthologs, so not all of it need apply to this organism.
Class: Pathway map

2-Oxocarboxylic acids, also called 2-oxo acids and alpha-keto acids, are the most elementary set of metabolites that includes pyruvate (2-oxopropanoate), 2-oxobutanoate, oxaloacetate (2-oxosuccinate) and 2-oxoglutarate. This diagram illustrates the architecture of chain extension and modification reaction modules for 2-oxocarboxylic acids. The chain extension module RM001 is a tricarboxylic pathway where acetyl-CoA derived carbon is used to extend the chain length by one. The chain modification modules RM002 (including RM032) and RM033, together with a reductive amination step (RC00006 or RC00036), generate basic and branched-chain amino acids, respectively. The modification module RM030 is used in the biosynthesis of glucosinolates, a class of plant secondary metabolites, for conversion to oxime followed by addition of thio-glucose moiety. Furthermore, the chain extension from 2-oxoadipate to 2-oxosuberate is followed by coenzyme B biosynthesis in methonogenic archaea.

## Valine/isoleucine biosynthesis, pyruvate => valine / 2-oxobutanoate => isoleucine (module M00019, complete in this genome)
1. Pyruvate => (S)-2-Acetolactate. (S)-2-Acetolactate + CO2 <=> 2 Pyruvate (R00226, EC 2.2.1.6). Catalysed by acetolactate synthase I/II/III large subunit: Clo1313_0099, Clo1313_0305; acetolactate synthase I/III small subunit: Clo1313_0100.
2. (S)-2-Acetolactate <=> 3-Hydroxy-3-methyl-2-oxobutanoic acid (R05071, EC 1.1.1.86). Catalysed by ketol-acid reductoisomerase: Clo1313_0101.
3. 3-Hydroxy-3-methyl-2-oxobutanoic acid => (R)-2,3-Dihydroxy-3-methylbutanoate. (R)-2,3-Dihydroxy-3-methylbutanoate + NADP+ <=> 3-Hydroxy-3-methyl-2-oxobutanoic acid + NADPH + H+ (R04440, EC 1.1.1.86). Catalysed by ketol-acid reductoisomerase: Clo1313_0101.
- Alternative to steps 2-3: (S)-2-Acetolactate => (R)-2,3-Dihydroxy-3-methylbutanoate. (R)-2,3-Dihydroxy-3-methylbutanoate + NADP+ <=> (S)-2-Acetolactate + NADPH + H+ (R04439, EC 1.1.1.86). Catalysed by ketol-acid reductoisomerase: Clo1313_0101.
4. (R)-2,3-Dihydroxy-3-methylbutanoate => 3-Methyl-2-oxobutanoic acid. (R)-2,3-Dihydroxy-3-methylbutanoate <=> 3-Methyl-2-oxobutanoic acid + H2O (R04441, EC 4.2.1.9). Catalysed by dihydroxy-acid dehydratase: Clo1313_0304.
5. 3-Methyl-2-oxobutanoic acid <=> L-Valine. L-Valine + 2-Oxoglutarate <=> 3-Methyl-2-oxobutanoic acid + L-Glutamate (R01214, EC 2.6.1.42). Catalysed by branched-chain amino acid aminotransferase: Clo1313_1364.
6. New starting compound: 2-Oxobutanoate => (S)-2-Aceto-2-hydroxybutanoate. Pyruvate + 2-Oxobutanoate <=> (S)-2-Aceto-2-hydroxybutanoate + CO2 (R08648, EC 2.2.1.6). Catalysed by acetolactate synthase I/II/III large subunit: Clo1313_0099, Clo1313_0305; acetolactate synthase I/III small subunit: Clo1313_0100.
7. (S)-2-Aceto-2-hydroxybutanoate <=> (R)-3-Hydroxy-3-methyl-2-oxopentanoate (R05069, EC 1.1.1.86). Catalysed by ketol-acid reductoisomerase: Clo1313_0101.
8. (R)-3-Hydroxy-3-methyl-2-oxopentanoate => (R)-2,3-Dihydroxy-3-methylpentanoate. (R)-2,3-Dihydroxy-3-methylpentanoate + NADP+ <=> (R)-3-Hydroxy-3-methyl-2-oxopentanoate + NADPH + H+ (R05068, EC 1.1.1.86). Catalysed by ketol-acid reductoisomerase: Clo1313_0101.
9. (R)-2,3-Dihydroxy-3-methylpentanoate => (S)-3-Methyl-2-oxopentanoic acid. (R)-2,3-Dihydroxy-3-methylpentanoate <=> (S)-3-Methyl-2-oxopentanoic acid + H2O (R05070, EC 4.2.1.9). Catalysed by dihydroxy-acid dehydratase: Clo1313_0304.
10. (S)-3-Methyl-2-oxopentanoic acid <=> L-Isoleucine. L-Isoleucine + 2-Oxoglutarate <=> (S)-3-Methyl-2-oxopentanoic acid + L-Glutamate (R02199, EC 2.6.1.42). Catalysed by branched-chain amino acid aminotransferase: Clo1313_1364.

## Citrate cycle, first carbon oxidation, oxaloacetate => 2-oxoglutarate (module M00010, complete in this genome)
1. Oxaloacetate + Acetyl-CoA => Citrate. Citrate + CoA <=> Acetyl-CoA + H2O + Oxaloacetate (R00351, EC 2.3.3.3, 2.3.3.5). Catalysed by 2-methylcitrate synthase: Clo1313_0578; citrate (Re)-synthase: Clo1313_0708.
2. Citrate => Isocitrate. Citrate <=> cis-Aconitate + H2O (R01325, EC 4.2.1.3). Catalysed by aconitate hydratase A / 2-methylisocitrate dehydratase: Clo1313_0709. Then: Isocitrate <=> cis-Aconitate + H2O (R01900, EC 4.2.1.3). Catalysed by aconitate hydratase A / 2-methylisocitrate dehydratase: Clo1313_0709. Alternatively: Citrate <=> Isocitrate (R01324, EC 4.2.1.3). Catalysed by aconitate hydratase A / 2-methylisocitrate dehydratase: Clo1313_0709.
3. Isocitrate => 2-Oxoglutarate. Isocitrate + NADP+ <=> Oxalosuccinate + NADPH + H+ (R01899, EC 1.1.1.42). Catalysed by isocitrate dehydrogenase: Clo1313_1944. Then: Oxalosuccinate <=> 2-Oxoglutarate + CO2 (R00268, EC 1.1.1.42). Catalysed by isocitrate dehydrogenase: Clo1313_1944. Alternatively: Isocitrate + NADP+ <=> 2-Oxoglutarate + CO2 + NADPH + H+ (R00267, EC 1.1.1.42). Catalysed by isocitrate dehydrogenase: Clo1313_1944.

## Ornithine biosynthesis, glutamate => ornithine (module M00028, complete in this genome)
1. L-Glutamate => N-Acetyl-L-glutamate. Acetyl-CoA + L-Glutamate <=> CoA + N-Acetyl-L-glutamate (R00259, EC 2.3.1.1). Catalysed by glutamate N-acetyltransferase / amino-acid N-acetyltransferase: Clo1313_2150.
2. N-Acetyl-L-glutamate => N-Acetyl-L-glutamate 5-phosphate. ATP + N-Acetyl-L-glutamate <=> ADP + N-Acetyl-L-glutamate 5-phosphate (R02649, EC 2.7.2.8). Catalysed by acetylglutamate kinase: Clo1313_2556.
3. N-Acetyl-L-glutamate 5-phosphate => N-Acetyl-L-glutamate 5-semialdehyde. N-Acetyl-L-glutamate 5-semialdehyde + Orthophosphate + NADP+ <=> N-Acetyl-L-glutamate 5-phosphate + NADPH + H+ (R03443, EC 1.2.1.38). Catalysed by N-acetyl-gamma-glutamyl-phosphate reductase: Clo1313_2555.
4. N-Acetyl-L-glutamate 5-semialdehyde => N-Acetylornithine. N-Acetylornithine + 2-Oxoglutarate <=> N-Acetyl-L-glutamate 5-semialdehyde + L-Glutamate (R02283, EC 2.6.1.11). Catalysed by acetylornithine/N-succinyldiaminopimelate aminotransferase: Clo1313_2558.
5. N-Acetylornithine => L-Ornithine. N-Acetylornithine + L-Glutamate <=> L-Ornithine + N-Acetyl-L-glutamate (R02282, EC 2.3.1.35). Catalysed by glutamate N-acetyltransferase / amino-acid N-acetyltransferase: Clo1313_2150.

## Leucine biosynthesis, 2-oxoisovalerate => 2-oxoisocaproate (module M00432, complete in this genome)
1. 3-Methyl-2-oxobutanoic acid + Acetyl-CoA => alpha-Isopropylmalate. alpha-Isopropylmalate + CoA <=> Acetyl-CoA + 3-Methyl-2-oxobutanoic acid + H2O (R01213, EC 2.3.3.13). Catalysed by 2-isopropylmalate synthase: Clo1313_0102, Clo1313_0857.
2. alpha-Isopropylmalate => (2R,3S)-3-Isopropylmalate. alpha-Isopropylmalate <=> 2-Isopropylmaleate + H2O (R03968, EC 4.2.1.33). Catalysed by 3-isopropylmalate/(R)-2-methylmalate dehydratase large subunit: Clo1313_2884; 3-isopropylmalate/(R)-2-methylmalate dehydratase small subunit: Clo1313_2883. Then: (2R,3S)-3-Isopropylmalate <=> 2-Isopropylmaleate + H2O (R04001, EC 4.2.1.33). Catalysed by 3-isopropylmalate/(R)-2-methylmalate dehydratase large subunit: Clo1313_2884; 3-isopropylmalate/(R)-2-methylmalate dehydratase small subunit: Clo1313_2883.
3. (2R,3S)-3-Isopropylmalate => 4-Methyl-2-oxopentanoate. (2R,3S)-3-Isopropylmalate + NAD+ <=> (2S)-2-Isopropyl-3-oxosuccinate + NADH + H+ (R04426, EC 1.1.1.85). Catalysed by 3-isopropylmalate dehydrogenase: Clo1313_2882. Then: 4-Methyl-2-oxopentanoate + CO2 <=> (2S)-2-Isopropyl-3-oxosuccinate (R01652). Non-enzymatic.

## Isoleucine biosynthesis, pyruvate => 2-oxobutanoate (module M00535, partly present)
1. Pyruvate => (R)-2-Methylmalate. Reaction R07399. No gene is listed for this step.
2. (R)-2-Methylmalate => 2-Methylmaleate. (R)-2-Methylmalate <=> 2-Methylmaleate + H2O (R03896, EC 4.2.1.35). Catalysed by 3-isopropylmalate/(R)-2-methylmalate dehydratase large subunit: Clo1313_2884; 3-isopropylmalate/(R)-2-methylmalate dehydratase small subunit: Clo1313_2883.
3. 2-Methylmaleate => D-erythro-3-Methylmalate. 2-Methylmaleate + H2O <=> D-erythro-3-Methylmalate (R03898, EC 4.2.1.35). Catalysed by 3-isopropylmalate/(R)-2-methylmalate dehydratase large subunit: Clo1313_2884; 3-isopropylmalate/(R)-2-methylmalate dehydratase small subunit: Clo1313_2883.
4. D-erythro-3-Methylmalate => 2-Oxobutanoate. 2-Oxobutanoate + CO2 + NADH + H+ <=> D-erythro-3-Methylmalate + NAD+ (R00994, EC 1.1.1.85). Catalysed by 3-isopropylmalate dehydrogenase: Clo1313_2882.

## Further reactions
- LysW-gamma-L-lysine => L-Lysine. LysW-gamma-L-lysine + H2O <=> L-Lysine + alpha-Aminoadipate carrier protein LysW (R09779, EC 3.5.1.130). Catalysed by [amino group carrier protein]-lysine/ornithine hydrolase: Clo1313_0154.
- LysW-L-ornithine => L-Ornithine. LysW-L-ornithine + H2O <=> L-Ornithine + alpha-Aminoadipate carrier protein LysW (R10933, EC 3.5.1.132). Catalysed by [amino group carrier protein]-lysine/ornithine hydrolase: Clo1313_0154.
- L-Aspartate => 4-Phospho-L-aspartate. ATP + L-Aspartate <=> ADP + 4-Phospho-L-aspartate (R00480, EC 2.7.2.4). Catalysed by aspartate kinase: Clo1313_0873.
- 4-Phospho-L-aspartate => L-Aspartate 4-semialdehyde. L-Aspartate 4-semialdehyde + Orthophosphate + NADP+ <=> 4-Phospho-L-aspartate + NADPH + H+ (R02291, EC 1.2.1.11). Catalysed by aspartate-semialdehyde dehydrogenase: Clo1313_1255.
- Links 2-Oxoglutarate + L-Phenylalanine and L-Glutamate + Phenylpyruvate. L-Phenylalanine + 2-Oxoglutarate <=> Phenylpyruvate + L-Glutamate (R00694, EC 2.6.1.1). Catalysed by aspartate aminotransferase: Clo1313_1467; aspartate aminotransferase: Clo1313_1657.
- Links 2-Oxoglutarate + L-Tyrosine and L-Glutamate + 3-(4-Hydroxyphenyl)pyruvate. L-Tyrosine + 2-Oxoglutarate <=> 3-(4-Hydroxyphenyl)pyruvate + L-Glutamate (R00734, EC 2.6.1.1). Catalysed by aspartate aminotransferase: Clo1313_1467; aspartate aminotransferase: Clo1313_1657.
- 2-Oxoglutarate => Succinyl-CoA. 2 Reduced ferredoxin + Succinyl-CoA + CO2 + 2 H+ <=> 2 Oxidized ferredoxin + 2-Oxoglutarate + CoA (R01197, EC 1.2.7.11, 1.2.7.3). Catalysed by 2-oxoglutarate/2-oxoacid ferredoxin oxidoreductase subunit alpha: Clo1313_1354; 2-oxoglutarate/2-oxoacid ferredoxin oxidoreductase subunit beta: Clo1313_1355; 2-oxoglutarate ferredoxin oxidoreductase subunit delta: Clo1313_1353; 2-oxoglutarate ferredoxin oxidoreductase subunit gamma: Clo1313_1356.
- Pyruvate => Acetyl-CoA. 2 Reduced ferredoxin + Acetyl-CoA + CO2 + 2 H+ <=> 2 Oxidized ferredoxin + Pyruvate + CoA (R01196, EC 1.2.7.1, 1.2.7.11). Catalysed by pyruvate ferredoxin oxidoreductase alpha subunit: Clo1313_0022, Clo1313_0384; pyruvate ferredoxin oxidoreductase beta subunit: Clo1313_0023, Clo1313_0385; pyruvate ferredoxin oxidoreductase delta subunit: Clo1313_0021, Clo1313_0383; pyruvate ferredoxin oxidoreductase gamma subunit: Clo1313_0020, Clo1313_0382; 2-oxoglutarate/2-oxoacid ferredoxin oxidoreductase subunit alpha: Clo1313_1354; 2-oxoglutarate/2-oxoacid ferredoxin oxidoreductase subunit beta: Clo1313_1355; pyruvate-ferredoxin/flavodoxin oxidoreductase: Clo1313_0673.
- Pyruvate => Acetyl-CoA. Pyruvate + CoA + Oxidized flavodoxin <=> Acetyl-CoA + CO2 + Reduced flavodoxin (R10866, EC 1.2.8.1). Catalysed by pyruvate-ferredoxin/flavodoxin oxidoreductase: Clo1313_0673.
- 2-Oxobutanoate => Propanoyl-CoA. 2 Oxidized ferredoxin + 2-Oxobutanoate + CoA <=> 2 Reduced ferredoxin + Propanoyl-CoA + CO2 + 2 H+ (R01199, EC 1.2.7.1). Catalysed by pyruvate ferredoxin oxidoreductase alpha subunit: Clo1313_0022, Clo1313_0384; pyruvate ferredoxin oxidoreductase beta subunit: Clo1313_0023, Clo1313_0385; pyruvate ferredoxin oxidoreductase delta subunit: Clo1313_0021, Clo1313_0383; pyruvate ferredoxin oxidoreductase gamma subunit: Clo1313_0020, Clo1313_0382.
- 2-Oxobutanoate <=> (S)-2-Aminobutanoate. (S)-2-Aminobutanoate + 2-Oxoglutarate <=> 2-Oxobutanoate + L-Glutamate (R10991, EC 2.6.1.42). Catalysed by branched-chain amino acid aminotransferase: Clo1313_1364.
- Oxaloacetate <=> L-Aspartate. L-Aspartate + 2-Oxoglutarate <=> Oxaloacetate + L-Glutamate (R00355, EC 2.6.1.1). Catalysed by aspartate aminotransferase: Clo1313_1467; aspartate aminotransferase: Clo1313_1657.
- alpha-Isopropylmalate => (2R,3S)-3-Isopropylmalate. (2R,3S)-3-Isopropylmalate <=> alpha-Isopropylmalate (R10170, EC 4.2.1.33). Catalysed by 3-isopropylmalate/(R)-2-methylmalate dehydratase large subunit: Clo1313_2884; 3-isopropylmalate/(R)-2-methylmalate dehydratase small subunit: Clo1313_2883.
- (2R,3S)-3-Isopropylmalate => 4-Methyl-2-oxopentanoate. (2R,3S)-3-Isopropylmalate + NAD+ <=> 4-Methyl-2-oxopentanoate + CO2 + NADH + H+ (R10052, EC 1.1.1.85). Catalysed by 3-isopropylmalate dehydrogenase: Clo1313_2882.
- 4-Methyl-2-oxopentanoate <=> L-Leucine. L-Leucine + 2-Oxoglutarate <=> 4-Methyl-2-oxopentanoate + L-Glutamate (R01090, EC 2.6.1.42). Catalysed by branched-chain amino acid aminotransferase: Clo1313_1364.
- 2-(2'-Methylthio)ethylmalic acid <=> 3-(2'-Methylthio)ethylmalic acid (R08620, EC 4.2.1.170). Catalysed by 3-isopropylmalate/(R)-2-methylmalate dehydratase large subunit: Clo1313_2884.
- Links 2-Oxo-5-methylthiopentanoic acid and Homomethionine. 2-Oxo-5-methylthiopentanoic acid + L-Amino acid <=> Homomethionine + 2-Oxo acid (R08622, EC 2.6.1.-). Catalysed by branched-chain amino acid aminotransferase: Clo1313_1364.
- 2-(3'-Methylthio)propylmalic acid <=> 3-(3'-Methylthio)propylmalic acid (R08624, EC 4.2.1.170). Catalysed by 3-isopropylmalate/(R)-2-methylmalate dehydratase large subunit: Clo1313_2884.
- Links 2-Oxo-6-methylthiohexanoic acid and Dihomomethionine. 2-Oxo-6-methylthiohexanoic acid + L-Amino acid <=> Dihomomethionine + 2-Oxo acid (R08626, EC 2.6.1.-). Catalysed by branched-chain amino acid aminotransferase: Clo1313_1364.
- 2-(4'-Methylthio)butylmalic acid <=> 3-(4'-Methylthio)butylmalic acid (R08628, EC 4.2.1.170). Catalysed by 3-isopropylmalate/(R)-2-methylmalate dehydratase large subunit: Clo1313_2884.
- 2-(5'-Methylthio)pentylmalic acid <=> 3-(5'-Methylthio)pentylmalic acid (R08634, EC 4.2.1.170). Catalysed by 3-isopropylmalate/(R)-2-methylmalate dehydratase large subunit: Clo1313_2884.
- 2-(6'-Methylthio)hexylmalic acid <=> 3-(6'-Methylthio)hexylmalic acid (R08641, EC 4.2.1.170). Catalysed by 3-isopropylmalate/(R)-2-methylmalate dehydratase large subunit: Clo1313_2884.
- 2-(7'-Methylthio)heptylmalic acid <=> 3-(7'-Methylthio)heptylmalic acid (R08645, EC 4.2.1.170). Catalysed by 3-isopropylmalate/(R)-2-methylmalate dehydratase large subunit: Clo1313_2884.

## Modules complete in this genome
- Valine/isoleucine biosynthesis, pyruvate => valine / 2-oxobutanoate => isoleucine (M00019)
- Ornithine biosynthesis, glutamate => ornithine (M00028)
- Citrate cycle, first carbon oxidation, oxaloacetate => 2-oxoglutarate (M00010)
- Leucine biosynthesis, 2-oxoisovalerate => 2-oxoisocaproate (M00432)
- Pyruvate oxidation, pyruvate => acetyl-CoA (M00307)

## Related pathways
- Citrate cycle (TCA cycle); Arginine biosynthesis; Alanine, aspartate and glutamate metabolism; Glycine, serine and threonine metabolism; Cysteine and methionine metabolism; Valine, leucine and isoleucine biosynthesis; Lysine biosynthesis; Pyruvate metabolism; Propanoate metabolism; Methane metabolism
